Pyruvate metabolism in Escherichia coli H120
Subsystem of AGORA2 Escherichia coli H120, a genome-scale metabolic model of Escherichia coli H120, version 2.01. It holds 32 reactions and 68 genes.

1. L-Citramalyl-CoA hydro-lyase
   (3S)-citramalyl-CoA(5-) <=> Water + itaconyl-CoA(5-)  (cytosol)
   Genes: EREG_RS02915

2. aldehyde dehydrogenase (aminoacetaldehyde, nad[c]), EC 1.2.1.3
   Aminoacetaldehyde + Water + Nicotinamide adenine dinucleotide <=> Glycine + 2 proton + Nicotinamide adenine dinucleotide - reduced  (cytosol)
   Genes: WP_000183978.1 or WP_000115947.1 or WP_001075711.1 or WP_000153502.1

3. (R)-Acetoin racemase
   (R)-Acetoin <=> (S)-Acetoin  (cytosol)
   Genes: EREG_RS03900 or WP_000816280.1

4. 2-Oxogluterate synthase, EC 1.2.4.2, 1.8.1.4, 2.3.1.61
   Carbon dioxide + Nicotinamide adenine dinucleotide - reduced + Succinyl-CoA => 2-Oxoglutarate + Coenzyme A + Nicotinamide adenine dinucleotide  (cytosol)
   Genes: EREG_RS16205 or EREG_RS16210

5. alcohol dehydrogenase (glycerol), EC 1.1.1.1
   D-Glyceraldehyde + proton + Nicotinamide adenine dinucleotide - reduced <=> Glycerol + Nicotinamide adenine dinucleotide  (cytosol)
   Genes: (EREG_RS18870 or EREG_RS19920 or WP_000737334.1 or EREG_RS11395 or WP_001443420.1 or EREG_RS04900 or EREG_RS08840) or WP_001058807.1

6. Alcohol Dehydrogenase (L-Lactaldehyde), EC 1.1.1.21, 1.1.1.6
   (S)-lactaldehyde + Nicotinamide adenine dinucleotide => proton + methylglyoxal + Nicotinamide adenine dinucleotide - reduced  (cytosol)
   Genes: WP_001058807.1

7. Lactoylglutathione Lyase, EC 4.4.1.5
   Reduced glutathione + methylglyoxal => (R)-S-lactoylglutathionate(1-)  (cytosol)
   Genes: EREG_RS20885 or WP_001237796.1

8. Hydroxyacylglutathione Hydrolase, EC 3.1.2.6
   Water + (R)-S-lactoylglutathionate(1-) => Reduced glutathione + proton + D-lactate  (cytosol)
   Genes: EREG_RS09635 or WP_001052707.1

9. D-Lactate dehydrogenase irreversible, EC 1.1.2.4, 1.1.2.5
   2 Ferricytochrome c + D-lactate => 2 Ferrocytochrome C + 2 proton + Pyruvate  (cytosol)
   Genes: EREG_RS06955 or EREG_RS19475 or WP_000097369.1

10. 2-aceto-2-hydroxybutanoate synthase, EC 2.2.1.6
   2-Oxobutanoate + proton + Pyruvate => (S)-2-Aceto-2-hydroxybutanoate + Carbon dioxide  (cytosol)
   Genes: WP_000168480.1

11. 4-hydroxy-2-oxohexanoate pyruvate-lyase (propanal-forming)
   Propanal + Pyruvate <=> 4-Hydroxy-2-oxohexanoate  (cytosol)
   Genes: EREG_RS08725 or WP_001013499.1

12. D-Lactate Dehydrogenase, EC 1.1.1.28
   D-lactate + Nicotinamide adenine dinucleotide <=> proton + Nicotinamide adenine dinucleotide - reduced + Pyruvate  (cytosol)
   Genes: (EREG_RS19475 or EREG_RS06955 or WP_000097369.1) or (EREG_RS19475 or EREG_RS06955 or WP_000097369.1)

13. pyruvate formate lyase, EC 2.3.1.54
   Coenzyme A + Pyruvate => Acetyl-CoA + Formate  (cytosol)
   Genes: (EREG_RS00760 or EREG_RS26525 or EREG_RS15355 or EREG_RS16675 or EREG_RS17070) or (EREG_RS16680 or EREG_RS00765 or EREG_RS17065)

14. acetaldehyde dehydrogenase (acetylating), EC 1.2.1.10
   Acetaldehyde + Coenzyme A + Nicotinamide adenine dinucleotide <=> Acetyl-CoA + proton + Nicotinamide adenine dinucleotide - reduced  (cytosol)
   Genes: EREG_RS18870 or WP_000044314.1 or EREG_RS05590

15. Acetyl-CoA:carbon-dioxide ligase (ADP-forming), EC 6.4.1.2
   Acetyl-CoA + Carboxybiotin-carboxyl-carrier protein => Holocarboxylase (biotin covalent bound to Lys residue of apoC) + Malonyl-CoA  (cytosol)
   Genes: EREG_RS09750 and EREG_RS06120

16. Pyruvate-flavodoxin oxidoreductase (EC 1.2.7.-), EC 1.2.7.1
   Acetyl-CoA + Carbon dioxide + Reduced ferredoxin <=> Coenzyme A + Oxidized ferredoxin + proton + Pyruvate  (cytosol)
   Genes: EREG_RS19460

17. pyruvate oxidase, EC 1.2.2.2
   Water + Pyruvate + Ubiquinone-8 => Acetate + Carbon dioxide + Ubiquinol-8  (cytosol)
   Genes: EREG_RS16910

18. acetate kinase, EC 2.7.2.1
   Acetate + ATP <=> Acetyl phosphate + ADP  (cytosol)
   Genes: (EREG_RS06220 or WP_000095707.1 or EREG_RS15360) or EREG_RS15360

19. acylphosphatase (2), EC 3.6.1.7
   Acetyl phosphate + Water => Acetate + proton + hydrogenphosphate  (cytosol)
   Genes: EREG_RS17380

20. Pyrophosphate:acetate phosphotransferase
   Acetate + Diphosphate => Acetyl phosphate + hydrogenphosphate  (cytosol)
   Genes: WP_000661649.1 or EREG_RS08875 or EREG_RS07925 or WP_000855388.1

21. phosphotransacetylase, EC 2.3.1.8
   Acetyl-CoA + hydrogenphosphate <=> Acetyl phosphate + Coenzyme A  (cytosol)
   Genes: EREG_RS06215 or WP_000086722.1

22. pyruvate oxidase, EC 1.2.3.3
   proton + O2 + hydrogenphosphate + Pyruvate => Acetyl phosphate + Carbon dioxide + Hydrogen peroxide  (cytosol)
   Genes: WP_000815352.1

23. Formate-hydrogen lyase, EC 1.2.1.2, 1.12.1.2
   Formate + proton => Carbon dioxide + Hydrogen  (cytosol)

24. D-lactate dehydrogenase, EC 1.1.2.4
   D-lactate + Ubiquinone-8 => Pyruvate + Ubiquinol-8  (cytosol)
   Genes: EREG_RS19475 or EREG_RS06955 or WP_000097369.1

25. Lactaldehyde Dehydrogenase, EC 1.2.1.22
   Water + (S)-lactaldehyde + Nicotinamide adenine dinucleotide => 2 proton + L-lactate + Nicotinamide adenine dinucleotide - reduced  (cytosol)
   Genes: EREG_RS04895 or EREG_RS19605

26. S lactate acetaldehyde lyase formate forming
   L-lactate => Acetaldehyde + Formate  (cytosol)
   Genes: EREG_RS10705

27. Lactaldehyde reductase (glycolaldehyde)
   glycolaldehyde + proton + Nicotinamide adenine dinucleotide - reduced <=> 1,2-Ethanediol + Nicotinamide adenine dinucleotide  (cytosol)
   Genes: WP_000013588.1 or EREG_RS13725

28. Malic Enzyme (NADP), EC 1.1.1.40
   L-malate + Nicotinamide adenine dinucleotide phosphate => Carbon dioxide + Nicotinamide adenine dinucleotide phosphate - reduced + Pyruvate  (cytosol)
   Genes: WP_000342642.1 or EREG_RS05550

29. Dihydroxyacetone phosphotransferase, EC 2.7.1.121
   glycerone + Phosphoenolpyruvate => Dihydroxyacetone phosphate + Pyruvate  (cytosol)
   Genes: EREG_RS18660 or EREG_RS18660 or EREG_RS18660 or EREG_RS18665 or EREG_RS18660 or EREG_RS18670

30. Methylglyoxal Synthase, EC 4.2.3.3
   Dihydroxyacetone phosphate => methylglyoxal + hydrogenphosphate  (cytosol)
   Genes: EREG_RS17355 or WP_000424181.1

31. phosphoenolpyruvate carboxylase, EC 4.1.1.31
   Carbon dioxide + Water + Phosphoenolpyruvate => proton + Oxaloacetate + hydrogenphosphate  (cytosol)
   Genes: WP_001005579.1 or EREG_RS00785

32. Pyrophosphate:oxaloacetate carboxy-lyase (transphosphorylating)
   Oxaloacetate + Diphosphate => Carbon dioxide + Phosphoenolpyruvate + hydrogenphosphate  (cytosol)
   Genes: WP_000122080.1 or EREG_RS14285